Reactions with no subsystem in Gardnerella vaginalis JCP8066
Subsystem of 1261064.4 (emmamglass/bacterialvaginosis_interactions), a genome-scale metabolic model of Gardnerella vaginalis JCP8066. It holds 90 reactions and 35 genes.
The model names genes by KEGG entries, such as gvg:HMPREF0421_20579. These are probably homologs, not this organism's own genes.

1. Alpha-Amylase, Amy3, Putative / 1,4-Alpha-D-Glucan Glucanohydrolase, Putative (rxn31228_c), EC 3.2.1.1
   Starch <-> Dextrin  (cytosol)
   Genes: gvg:HMPREF0421_20579

2. Se-Adenosylselenohomocysteine hydrolase (rxn03378_c), EC 3.3.1.1
   Se-Adenosylselenohomocysteine + H2O <-> Selenohomocysteine + Adenosine  (cytosol)
   Genes: gvh:HMPREF9231_1173

3. Pled (rxn26310_c), EC 2.7.7.65
   2 GTP <-> cdiGMP + 2 PPi + 2 H+  (cytosol)
   Genes: dto:TOL2_C38020 or pcay:FRD00_28285 or mbu:Mbur_1899 or bmx:BMS_2753 or cap:CLDAP_13880

4. ATP:N-acetyl-D-glucosamine 1-phosphotransferase (rxn15882_c), EC 2.7.1.162
   ATP + N-Acetyl-beta-D-glucosamine <-> 2-acetamido-2-deoxy-1-O-phosphonato-alpha-D-glucopyranose + ADP + H+  (cytosol)
   Genes: cgrn:4412665_01849 or mro:MROS_1678

5. N-Acetylmuramoyl-Ala amidohydrolase (rxn02875_c), EC 3.5.1.28
   N-Acetylmuramoyl-Ala + H2O <-> N-Acetyl-D-muramoate + L-Alanine  (cytosol)
   Genes: cth:Cthe_0605 or aur:HMPREF9243_1865 or aft:BBF96_05200 or lpar:FAM21731_01288

6. aminopeptidase (ala-gln) (rxn30241_c)
   L-ala-L-gln + H2O <-> L-Alanine + L-Glutamine  (cytosol)

7. aminopeptidase (ala-his) (rxn30239_c)
   L-ala-L-his + H2O <-> L-Histidine + L-Alanine  (cytosol)

8. Protein biosynthesis (protein_rxn)
   0.5 L-Alanine + 0.25 L-Arginine + 0.5 L-Asparagine + 0.5 L-Aspartate + 0.05 L-Cysteine + 0.25 L-Glutamine + 0.5 L-Glutamate + 0.5 Glycine + 0.05 L-Histidine + 0.5 L-Isoleucine + 0.5 L-Leucine + 0.5 L-Lysine + 0.25 L-Methionine + 0.5 L-Phenylalanine + 0.25 L-Proline + 0.5 L-Serine + 0.5 L-Threonine + 0.05 L-Tryptophan + 0.25 L-Tyrosine + 0.5 L-Valine + H2O + 20 ATP -> Protein biosynthesis + 20 ADP + 20 Phosphate  (cytosol)

9. Biomass Reaction (biomass_GmPos)
   0.4 Protein biosynthesis + 0.15 RNA transcription + 0.05 DNA replication + 0.05 Lipid + 0.2 Cell Wall polymer + 0.2 Cofactor Pool + 20 H2O + 20 ATP -> Biomass + 20 ADP + 20 Phosphate  (cytosol)

10. aminopeptidase (ala-leu) (rxn30240_c)
   L-ala-L-leu + H2O <-> L-Alanine + L-Leucine  (cytosol)

11. aminopeptidase (met-ala) (rxn30247_c)
   L-met-L-ala + H2O <-> L-Alanine + L-Methionine  (cytosol)

12. Monocarboxylic acid amide amidohydrolase (rxn06522_c), EC 3.5.1.4
   Monocarboxylic acid amide + H2O <-> Carboxylic acid + NH3  (cytosol)
   Genes: vei:Veis_0353 or lagg:B0E33_10030

13. (S)-2-Acetolactate pyruvate-lyase (carboxylating) (rxn34626_c), EC 2.2.1.6
   2-Hydroxyethyl-ThPP + Pyruvate <-> TPP + (2S)-2-hydroxy-2-methyl-3-oxobutanoate  (cytosol)
   Genes: gvg:HMPREF0421_20896

14. (S)-2-Aceto-2-hydroxybutanoate pyruvate-lyase (carboxylating) (rxn31792_c), EC 2.2.1.6
   2-Oxobutyrate + 2-Hydroxyethyl-ThPP <-> 2-Aceto-2-hydroxybutanoate + TPP  (cytosol)
   Genes: gvg:HMPREF0421_20896

15. 2-Acetolactate pyruvate-lyase (carboxylating) (rxn33391_c), EC 2.2.1.6
   Pyruvate + 2-Hydroxyethyl-ThPP <-> TPP + ALCTT  (cytosol)
   Genes: gvg:HMPREF0421_20896

16. dTDPglucose 4-epimerase (rxn32605_c), EC 5.1.3.2
   dTDPglucose <-> dTDP-galactose  (cytosol)
   Genes: con:TQ29_09885 or gva:HMPREF0424_1119

17. Udp Glucose Nad 6 Oxidoreductase (rxn31394_c)
   H2O + NAD + UDP-glucose -> UDPglucuronate + NADH + 4 H+  (cytosol)
   Genes: sst:SSUST3_0748

18. O3-Acetyl-L-serine acetate-lyase (adding hydrogen sulfide) (rxn33241_c), EC 2.5.1.47, 2.5.1.49
   H2S2O3 + O-Acetyl-L-serine + trdrd <-> L-Cysteine + Acetate + H+ + Sulfite + trdox  (cytosol)
   Genes: pfla:Pflav_073950 or gvg:HMPREF0421_21031

19. Hydrogen Sulfide Nadp Oxidoreductase (rxn31408_c)
   3 H2O + NADP + H2S <-> NADPH + 5 H+ + Sulfite  (cytosol)

20. Amp,Sulfite:Thioredoxin-Disulfide Oxidoreductase(Adenosine-5'-Phosphosulfate-Forming) (rxn05256_c), EC 1.8.4.10
   APS + trdrd <-> AMP + H+ + Sulfite + trdox  (cytosol)

21. biotin synthase (ala-L producing) (rxn10089_c)
   L-Cysteine + Dethiobiotin -> L-Alanine + 2 H+ + BIOT  (cytosol)

22. Cofactor Pool (cofactor_rxn)
   0.005 ABEE + 0.005 Fe2+ + 0.005 BIOT + 0.005 PAN + 0.005 Pyridoxol + 0.005 Folate + 0.005 Nicotinamide + 0.005 Riboflavin + 0.005 Thiamin + 0.005 Co2+ + 0.005 Mn2+ + 0.005 Mg + 0.005 Na+ + 0.005 Ca2+ + 0.005 K+ + 0.005 Cl- + 0.005 Acetyl-CoA + 0.0005 CoA + 0.0005 FAD + 0.005 NAD + 0.005 NADH + 0.005 NADP + 0.005 NADPH + 0.005 ATP + 0.005 ADP + 0.5 Phosphate + 0.005 PPi + 0.005 GTP + 0.005 GDP -> Cofactor Pool  (cytosol)

23. R05617_c (rxn31476_c)
   14 Farnesylfarnesylgeraniol + 37 1-4-Dihydroxy-2-naphthoate <-> 47 2dmmq7 + 27 CO2 + 14 PPi + 135 H+  (cytosol)
   Genes: gvh:HMPREF9231_0993

24. Atp:L-Selenomethione S-Adenosyltransferase (rxn03264_c), EC 2.5.1.6
   H2O + ATP + Selenomethionine <-> Se-Adenosylselenomethionine + Phosphate + PPi + H+  (cytosol)
   Genes: gvh:HMPREF9231_0802

25. Os03g0599800 protein (rxn21936_c), EC 5.4.99.30
   UDP-L-arabinofuranose <-> UDP-L-arabinose  (cytosol)
   Genes: lacy:A4V08_23345 or gvg:HMPREF0421_20414

26. ATP:adenylylsulfate 3'-phosphotransferase (rxn03372_c), EC 2.7.1.25
   Adenylylselenate + ATP <-> 3'-Phosphoadenylylselenate + ADP + H+  (cytosol)
   Genes: abq:ABAZ39_06030 or gak:X907_0578

27. Cyanoglycoside glucohydrolase (rxn32425_c), EC 3.2.1.21
   Cyanoglycoside + H2O <-> Cyanohydrin + D-Glucose  (cytosol)
   Genes: noa:BKM31_32915

28. Fructokinase (rxn33497_c), EC 2.7.1.1, 2.7.1.4
   ATP + D-Fructose <-> ADP + H+ + D-fructose-6-phosphate  (cytosol)
   Genes: gvh:HMPREF9231_0350

29. CTP:tRNA cytidylyltransferase (rxn16221_c), EC 2.7.7.72
   tRNA with a 3' cytidine + CTP <-> tRNA with a 3' CC + PPi + H+  (cytosol)
   Genes: scd:Spica_1403

30. ATP:tRNA adenylyltransferase (rxn16223_c), EC 2.7.7.72
   tRNA with a 3' CC + ATP <-> tRNA with a 3' CCA end + PPi + H+  (cytosol)
   Genes: scd:Spica_1403

31. tRNA-guanine:queuine tRNA-ribosyltransferase (rxn06485_c), EC 2.4.2.29
   Base Q + tRNA guanine <-> tRNA queuine + Guanine  (cytosol)
   Genes: gvh:HMPREF9231_0066

32. biotin carboxylase (rxn34708_c), EC 6.3.4.14
   ATP + H2CO3 + Holo-[carboxylase] <-> Carboxybiotin-carboxyl-carrier protein + ADP + Phosphate + H+  (cytosol)
   Genes: gvg:HMPREF0421_21230

33. myristoyl-UDP-glucosyltransferase (monoglucosyl) (rxn10281_c)
   1,2-Diacyl-sn-glycerol ditetradecanoyl + UDP-glucose <-> Monoglucosyl-1,2 dimyristoylglycerol + UDP  (cytosol)

34. Lipid composition (lipid_rxn)
   0.005 Diglucosyl-1,2 dipalmitoylglycerol + 0.005 Diglucosyl-1,2 dimyristoylglycerol + 0.005 Monoglucosyl-1,2 dipalmitoylglycerol + 0.005 Phosphatidylglycerophosphate ditetradecanoyl + 0.005 Phosphatidylglycerophosphate dihexadecanoyl + 0.005 Phosphatidylglycerol dioctadecanoyl + 0.005 Monoglucosyl-1,2 dimyristoylglycerol -> Lipid  (cytosol)

35. myristoyl-UDP-glucosyltransferase (diglucosyl) (rxn10272_c)
   UDP-glucose + Monoglucosyl-1,2 dimyristoylglycerol <-> UDP + Diglucosyl-1,2 dimyristoylglycerol  (cytosol)

36. R08125 (rxn15721_c), EC 3.5.-.-
   Fructoselysine 6-phosphate + H2O <-> L-Lysine + 6-O-phosphonato-alpha-D-glucopyranose  (cytosol)

37. Glucose 6-Phosphate Dehydrogenase (G6P-A) (rxn35355_c), EC 1.1.1.49
   NADP + 6-O-phosphonato-alpha-D-glucopyranose <-> NADPH + H+ + 6-phospho-D-glucono-1-5-lactone  (cytosol)
   Genes: gvg:HMPREF0421_21326

38. Teichoic acid biosynthesis (teichoicacid_rxn)
   N-Acetyl-beta-D-mannosaminyl-1,4-N-acetyl-D- glucosaminyldiphosphoundecaprenol + CDPglycerol -> Teichoic acid + CMP  (cytosol)

39. Gram positive cell wall biosynthesis (GmPos_cellwall)
   1.5 generic peptidoglycan (mass) + 0.05 Teichoic acid -> Cell Wall polymer  (cytosol)

40. Sodium Pump (rxn18910_c), EC 3.6.3.9, 7.2.2.l
   2 K+ [extracellular] + 3 Na+ [extracellular] + H2O [extracellular] + ATP [cytosol] <-> 2 K+ [cytosol] + 3 Na+ [cytosol] + ADP [cytosol] + Phosphate [cytosol] + H+ [cytosol]

41. UDP-N-acetylmuramate:L-alanyl-gamma-D-glutamyl-meso-diaminopimelate-D-alanine ligase (rxn09360_c)
   ATP + UDP-MurNAc + L-alanine-D-glutamate-meso-2,6-diaminoheptanedioate-D-alanine <-> UDP-N-acetylmuramoyl-L-alanyl-D-gamma-glutamyl-meso-2,6-diaminopimelate-D-alanine + ADP + Phosphate + H+  (cytosol)

42. UDP-N-acetylmuramoyl-L-alanyl-D-gamma-glutamyl-meso-2,6-diaminopimelate-D-alanine L,D-carboxypeptidase (rxn09359_c)
   UDP-N-acetylmuramoyl-L-alanyl-D-gamma-glutamyl-meso-2,6-diaminopimelate-D-alanine + H2O <-> D-Alanine + UDP-N-acetylmuramoyl-L-alanyl-D-gamma-glutamyl-meso-2-6-diaminopimelate  (cytosol)

43. (E)-Octaprenyl-Diphosphate:Isopentenyl-Diphosphate Octaprenyltranstransferase (rxn05028_c), EC 2.5.1.-, 2.5.1.84, 2.5.1.85
   Isopentenyldiphosphate + Farnesylfarnesylgeraniol -> Solanesyl diphosphate + PPi + H+  (cytosol)

44. OPPSYN-RXN (rxn38904_c), EC 2.5.1.-
   Isopentenyldiphosphate + Solanesyl diphosphate -> PPi + H+ + (2E,6E,10E,14E,18E,22E,26E,30E,34E)-3,7,11,15,19,23,27,31,35,39-decamethyltetraconta-2,6,10,14,18,22,26,30,34,38-decaen-1-yl diphosphate  (cytosol)

45. undecaprenyl-diphosphate synthase (rxn30322_c)
   (2E,6E,10E,14E,18E,22E,26E,30E,34E)-3,7,11,15,19,23,27,31,35,39-decamethyltetraconta-2,6,10,14,18,22,26,30,34,38-decaen-1-yl diphosphate + Isopentenyldiphosphate -> PPi + H+ + Bactoprenyl diphosphate  (cytosol)

46. undecaprenyl-diphosphate synthase (rxn30323_c)
   (E,E,E,E,E,E,E,Z,Z) Decaprenyl diphosphate + Isopentenyldiphosphate <-> PPi + H+ + Bactoprenyl diphosphate  (cytosol)

47. Pyridoxal 5'-Phosphate Synthase (Glutamine Hydrolyzing) (rxn23024_c), EC 4.3.3.6
   NH3 + ribose-5-phosphate + Glyceraldehyde3-phosphate -> 4 H2O + Phosphate + Pyridoxal phosphate + H+  (cytosol)

48. diacylglycerol kinase (n-C14:0) (rxn08295_c), EC 2.7.1.107
   ATP + 1,2-Diacyl-sn-glycerol ditetradecanoyl <-> 1,2-ditetradecanoyl-sn-glycerol 3-phosphate + ADP  (cytosol)

49. CDP-Diacylglycerol pyrophostatase (n-C14:0) (rxn08200_c), EC 3.6.1.26
   CDP-1,2-ditetradecanoylglycerol + H2O <-> CMP + H+ + 1,2-ditetradecanoyl-sn-glycerol 3-phosphate  (cytosol)

50. myristoyl-1-acylglycerol-3-phosphate O-acyltransferase (rxn10212_c), EC 2.3.1.51
   H+ + Myristoyl-CoA + 1-tetradecanoyl-sn-glycerol 3-phosphate <-> CoA + 1,2-ditetradecanoyl-sn-glycerol 3-phosphate  (cytosol)

51. myristoyl-glycerol-3-phosphate O-acyltransferase (rxn10203_c), EC 2.3.1.15
   Myristoyl-CoA + Glycerol-3-phosphate <-> 1-tetradecanoyl-sn-glycerol 3-phosphate + CoA  (cytosol)

52. protoporphyrinogen oxidase anaerobic (rxn13893_c)
   ProtoporphyrinogenIX <-> 6 H+ + Protoporphyrin  (cytosol)

53. Protoporphyrinogen oxidase (rxn32239_c), EC 1.3.3.4
   3 O2 + 6 H+ + ProtoporphyrinogenIX <-> 6 H2O + Protoporphyrin  (cytosol)

54. UTP:Sedoheptulose 7-phosphate 1-phosphotransferase (rxn01347_c), EC 2.7.1.11
   UTP + Sedoheptulose7-phosphate <-> UDP + H+ + Sedoheptulose 1,7-bisphosphate  (cytosol)

55. CTP:Sedoheptulose 7-phosphate 1-phosphotransferase (rxn01346_c), EC 2.7.1.11
   CTP + Sedoheptulose7-phosphate <-> H+ + CDP + Sedoheptulose 1,7-bisphosphate  (cytosol)

56. RNA transcription (rna_rxn)
   0.5 CTP + 0.5 UTP + 2 ATP + 0.5 GTP + H2O -> RNA transcription + 2 ADP + 2 Phosphate + PPi  (cytosol)

57. aminopeptidase (pro-gly) (rxn08133_c), EC 3.4.11.2
   L-Prolinylglycine + H2O -> Glycine + 2 H+ + L-Proline  (cytosol)

58. Myristicoyl-CoA desaturase (n-C14:0CoA -> n-C14:1CoA) (rxn09460_c)
   NADPH + O2 + 2 H+ + Myristoyl-CoA <-> Tetradecenoyl-CoA + 2 H2O + NADP  (cytosol)

59. Fatty acid oxidation (double bond on odd num. carbon), peroxisomal (rxn09471_c)
   6 H2O + 6 NAD + 5 O2 + 6 CoA + Tetradecenoyl-CoA <-> 6 NADH + 7 Acetyl-CoA + 5 H2O2 + 7 H+  (cytosol)

60. fatty acid oxidation (tetradecansoyl-CoA), peroxisomal (rxn09463_c)
   3 H2O + 3 NAD + 3 O2 + 3 CoA + Lignoceroyl-CoA <-> 3 NADH + 3 Acetyl-CoA + 3 H2O2 + 3 H+ + strcoa  (cytosol)

61. b-ketoacyl synthetase (n-C18:1) (rxn10030_c)
   15 NADPH + Acetyl-CoA + 22 H+ + 8 Malonyl-CoA <-> 7 H2O + 15 NADP + 9 CoA + 8 CO2 + octadecenoate  (cytosol)

62. fatty-acid--CoA ligase (octadecenoate) (rxn09448_c)
   octadecenoate + ATP + CoA <-> PPi + AMP + Octadecenoyl-CoA  (cytosol)

63. stearoyl-CoA desaturase (n-C18:0CoA -> n-C18:1CoA) (rxn09458_c)
   NADPH + O2 + 2 H+ + strcoa <-> Octadecenoyl-CoA + 2 H2O + NADP  (cytosol)

64. stearoyl-1-acylglycerol-3-phosphate O-acyltransferase (rxn10213_c), EC 2.3.1.51
   H+ + strcoa + 1-octadecanoyl-sn-glycerol 3-phosphate <-> CoA + 1,2-dioctadecanoyl-sn-glycerol 3-phosphate  (cytosol)

65. cardiolipin hydrolase (periplasm, n-C18:0) (rxn08224_c)
   cardiolipin tetraoctadecanoyl + H2O <-> 1,2-dioctadecanoyl-sn-glycerol 3-phosphate + Phosphatidylglycerol dioctadecanoyl  (cytosol)

66. cardiolipin synthase (periplasmic, n-C18:0) (rxn08231_c)
   2 Phosphatidylglycerol dioctadecanoyl <-> Glycerol + cardiolipin tetraoctadecanoyl  (cytosol)

67. Phosphatidylglycerol synthase (n-C14:0) (rxn09109_c), EC 2.7.8.5
   Glycerol-3-phosphate + CDP-1,2-ditetradecanoylglycerol <-> Phosphatidylglycerophosphate ditetradecanoyl + CMP  (cytosol)

68. fatty-acid--CoA ligase (n-C24:0), peroxisomal (rxn09446_c)
   tetracosanoate + ATP + CoA -> Lignoceroyl-CoA + PPi + AMP + H+  (cytosol)

69. CDP-Diacylglycerol pyrophostatase (n-C16:0) (rxn08202_c), EC 3.6.1.26
   CDP-1,2-dihexadecanoylglycerol + H2O <-> CMP + H+ + 1,2-dihexadecanoyl-sn-glycerol 3-phosphate  (cytosol)

70. palmitoyl-1-acylglycerol-3-phosphate O-acyltransferase (rxn10211_c), EC 2.3.1.51
   1-hexadecanoyl-sn-glycerol 3-phosphate + Palmitoyl-CoA <-> 1,2-dihexadecanoyl-sn-glycerol 3-phosphate + CoA  (cytosol)

71. diacylglycerol kinase (n-C16:0) (rxn34879_c), EC 2.7.1.107
   1,2-Diacyl-sn-glycerol dihexadecanoyl + ATP <-> ADP + 1,2-dihexadecanoyl-sn-glycerol 3-phosphate  (cytosol)

72. Glycerol-3-Phosphate: Acyl-Coa Acyltransferase (16:0) (rxn10202_c), EC 2.3.1.15
   H+ + Glycerol-3-phosphate + Palmitoyl-CoA <-> CoA + 1-hexadecanoyl-sn-glycerol 3-phosphate  (cytosol)

73. L-Aspartate:ammonia ligase (ADP-forming) (rxn00339_c), EC 6.3.1.4
   ATP + NH3 + L-Aspartate -> L-Asparagine + ADP + Phosphate + H+  (cytosol)

74. Phosphatidylglycerol synthase (n-C16:0) (rxn09111_c), EC 2.7.8.5
   Glycerol-3-phosphate + CDP-1,2-dihexadecanoylglycerol <-> Phosphatidylglycerophosphate dihexadecanoyl + CMP  (cytosol)

75. Hydrogen selenide:NADP+ oxidoreductase (rxn06418_c), EC 1.8.1.2
   3 H2O + 3 NADPH + Selenide <-> 3 NADP + 10 H+ + Selenite  (cytosol)

76. Hydrogen-sulfide:ferredoxin oxidoreductase (rxn11987_c), EC 1.8.7.1
   3 H2O + Selenide + 6 Oxidizedferredoxin <-> 7 H+ + Selenite + 6 Reducedferredoxin  (cytosol)

77. 5',5'''-P-1,P-4-tetraphosphate phosphorylase (rxn12854_c)
   ADP + GTP + H+ <-> H2O + Phosphate + AppppA  (cytosol)

78. Ornithine Ketoacid Aminotransferase (rxn38908_c), EC 2.6.1.13
   Ornithine + p-hydroxyphenylpyruvate <-> L-Tyrosine + L-Glutamate5-semialdehyde  (cytosol)

79. Utp-Monosaccharide-1-Phosphate Uridylyltransferase (rxn35670_c), EC 2.7.7.64
   UTP + N-Acetyl-D-glucosamine1-phosphate <-> PPi + UDP-N-acetyl-D-mannosamine  (cytosol)

80. palmitoyl-UDP-glucosyltransferase (monoglucosyl) (rxn10280_c)
   UDP-glucose + 1,2-Diacyl-sn-glycerol dihexadecanoyl <-> UDP + Monoglucosyl-1,2 dipalmitoylglycerol  (cytosol)

81. palmitoyl-UDP-glucosyltransferase (diglucosyl) (rxn10271_c)
   UDP-glucose + Monoglucosyl-1,2 dipalmitoylglycerol <-> UDP + Diglucosyl-1,2 dipalmitoylglycerol  (cytosol)

82. DNA replication (dna_rxn)
   dATP + 0.5 dCTP + TTP + 0.5 dGTP + 4 ATP + H2O -> DNA replication + 4 ADP + 4 Phosphate + PPi  (cytosol)

83. Decaprenyl diphosphate synthase (rxn39069_c)
   7 Isopentenyldiphosphate + Farnesyldiphosphate <-> 7 PPi + 7 H+ + (E,E,E,E,E,E,E,Z,Z) Decaprenyl diphosphate  (cytosol)

84. AcylCarrierProteinSynthase (rxn21132_c)
   H2O + CoA -> Adenosine 3-5-bisphosphate + 2 H+ + Phosphopantetheine  (cytosol)

85. 3'(2'),5'-BISPHOSPHATE-NUCLEOTIDASE-RXN (rxn32810_c), EC 3.1.3.7
   Adenosine 3-5-bisphosphate + H2O -> Phosphate + AMP  (cytosol)
   Genes: kst:KSMBR1_2007 or gvg:HMPREF0421_20492

86. Pyruvate Oxidase (2) (rxn10878_c)
   H2O + 1.5 O2 + Phosphate + Pyruvate + H+ <-> CO2 + 2 H2O2 + Acetylphosphate  (cytosol)

87. Nicotinate Nucleotide Pyrophosphate Phosphoribosyltransferase Carboxylating (rxn31437_c)
   H+ + 5 PRPP + 3 Quinolinate -> 6 PPi + 13 CO + 3 Nicotinate ribonucleotide  (cytosol)

88. Peptidoglycan synthesis (peptidoglycan_rxn)
   Undecaprenyl-diphospho-N-acetylmuramoyl-(N-acetylglucosamine)-L-alanyl-gamma-D-glutamyl-L-lysyl-D-alanyl-D-alanine + Undecaprenyl-diphospho-N-acetylmuramoyl--N-acetylglucosamine-L-ala-D-glu-meso-2-6-diaminopimeloyl-D-ala-D-ala + 4 ATP + H2O -> generic peptidoglycan (mass) + Bactoprenyl diphosphate + 0.5 D-Alanine + 4 ADP + 4 Phosphate  (cytosol)

89. rxn41785_c, EC 1.17.1.11
   NAD + 2 Formate + 2 Oxidized-ferredoxins <-> NADH + 2 CO2 + H+ + 2 Reduced-ferredoxins  (cytosol)

90. rxn41598_c, EC 1.18.6.2
   40 H2O + 40 ATP + N2 + 12 Reduced-ferredoxins <-> 40 ADP + 40 Phosphate + 2 NH3 + 26 H+ + 3 H2 + 12 Oxidized-ferredoxins  (cytosol)